KBase model GCF_001280225.1: Riboflavin metabolism
Organism: Buchnera aphidicola (Aphis glycines)
9 reactions and 7 genes.
The model file names no subsystems; reactions are grouped by the subsystem or pathway that their identifiers have in BiGG, VMH, KEGG or MetaCyc, so a group may be only a fragment of its pathway.

1. D-ribulose 5-phosphate formate-lyase (L-3,4-dihydroxybutan-2-one 4-phosphate-forming), EC 4.1.99.12
   D-Ribulose5-phosphate -> Formate + H+ + 3-4-dihydroxy-2-butanone4-phosphate  (cytosol)
   Genes: IX46_RS01360 and IX46_RS00300
   KEGG R07281

2. 5-amino-6-(D-ribitylamino)uracil butanedionetransferase, EC 2.5.1.78
   4--1-D-Ribitylamino-5-aminouracil + 3-4-dihydroxy-2-butanone4-phosphate <-> 2 H2O + Phosphate + H+ + 6-7-Dimethyl-8--1-D-ribityllumazine  (cytosol)
   Genes: IX46_RS02280
   KEGG R04457

3. 6,7-Dimethyl-8-(1-D-ribityl)lumazine:6,7-dimethyl-8-(1-D-ribityl)lumazine 2,3-butanediyltransferase, EC 2.5.1.9
   H+ + 2 6-7-Dimethyl-8--1-D-ribityllumazine -> Riboflavin + 4--1-D-Ribitylamino-5-aminouracil  (cytosol)
   Genes: IX46_RS00565
   KEGG R00066

4. ATP:riboflavin 5'-phosphotransferase, EC 2.7.1.26
   ATP + Riboflavin <-> ADP + FMN + H+  (cytosol)
   Genes: IX46_RS00760
   KEGG R00549

5. ATP:FMN adenylyltransferase, EC 2.7.7.2
   ATP + FMN -> PPi + FAD  (cytosol)
   Genes: IX46_RS00760
   KEGG R00161

6. GTP 7,8-8,9-dihydrolase (diphosphate-forming), EC 3.5.4.25
   3 H2O + GTP -> PPi + Formate + 3 H+ + 2,5-Diamino-6-(5'-phosphoribosylamino)-4-pyrimidineone  (cytosol)
   Genes: IX46_RS01360
   KEGG R00425

7. 2,5-Diamino-6-hydroxy-4-(5-phosphoribosylamino)-pyrimidine 2-aminohydrolase, EC 3.5.4.26
   H2O + H+ + 2,5-Diamino-6-(5'-phosphoribosylamino)-4-pyrimidineone -> NH3 + 5-Amino-6--5-phosphoribosylaminouracil  (cytosol)
   Genes: IX46_RS02290 and IX46_RS02295
   KEGG R03459

8. 5-amino-6-(5-phosphoribitylamino)uracil:NADP+ 1'-oxidoreductase, EC 1.1.1.193
   NADP + 5-Amino-6--5-phosphoribitylaminouracil <-> NADPH + H+ + 5-Amino-6--5-phosphoribosylaminouracil  (cytosol)
   Genes: IX46_RS02290 and IX46_RS02295
   KEGG R03458

9. pyrimidine phosphatase, EC 3.1.3.-, 3.1.3.104
   H2O + 5-Amino-6--5-phosphoribitylaminouracil -> Phosphate + 4--1-D-Ribitylamino-5-aminouracil  (cytosol)
   KEGG R07280

Genes: IX46_RS01360, IX46_RS00300, IX46_RS00760, IX46_RS02280, IX46_RS00565, IX46_RS02290, IX46_RS02295